One subsystem of AGORA 1.03 Clostridiales sp. 1_7_47FAA, a genome-scale metabolic model of Clostridiales sp. 1_7_47FAA: 3 reactions.

1. carbamate hydro-lyase
   Carbamate + 2 H+ <=> CO2 + Ammonium  (cytosol)

2. nitrate reductase NADH
   H+ + NADH + Nitrate => H2O + NAD+ + Nitrite  (cytosol)

3. nitrate reductase NADPH
   H+ + NADPH + Nitrate => H2O + NADP+ + Nitrite  (cytosol)

Subsystem: Nitrogen metabolism